universe_draft (cdanielmachado/carveme): N-Glycan biosynthesis
Organism: an organism or community that the file does not name
233 reactions.
The model file names no subsystems; reactions are grouped by the subsystem or pathway that their identifiers have in BiGG, VMH, KEGG or MetaCyc, so a group may be only a fragment of its pathway.

1. UDP-GlcNAc:betaGal beta-1,3-N-acetylglucosaminyltransferase 3, Golgi apparatus
   UDPgalactose + D-galactosyl-N-acylsphingosine ⇌ H+ + UDP + Digalactosylceramide  (golgi apparatus)

2. Dehydrodolichyl diphosphate synthase 1
   Farnesyl diphosphate + 16 Isopentenyl diphosphate ⇌ 16 Diphosphate + Dehydrodolichol diphosphate  (cytosol)

3. Dehydrodolichol diphosphate phosphatase (CHO)
   H2O + Dehydrodolichol diphosphate ⇌ H+ + Phosphate + Dehydrodolichol phosphate  (cytosol)

4. Dehydrodolichol phosphate phosphatase (CHO)
   H2O + Dehydrodolichol phosphate ⇌ Phosphate + Dehydrodolichol  (cytosol)

5. Dehydrodolichol reductase (CHO)
   H+ + NADPH + Dehydrodolichol ⇌ NADP+ + Dolichol C15H28O  (cytosol)

6. Dolichol diffusion, human (CHO)
   Dolichol C15H28O [endoplasmic reticulum] ⇌ Dolichol C15H28O [cytosol]

7. Geranylgeranyltransferase (CHO)
   15 Isopentenyl diphosphate + Ttc ggdp c ⇌ 15 Diphosphate + Dehydrodolichol diphosphate  (cytosol)

8. Trans,trans,cis-geranylgeranyl diphosphate synthase, EC 2.5.1.-
   Farnesyl diphosphate + Isopentenyl diphosphate ⇌ Diphosphate + Ttc ggdp c  (cytosol)

9. GGT L
   17.6 Isopentenyl diphosphate + Ttc ggdp c ⇌ 17.6 Diphosphate + 0.1 Dedoldp L c  (cytosol)

10. DEDOLP1 L
   H2O + 0.1 Dedoldp L c ⇌ H+ + Phosphate + 0.1 Dedolp L c  (cytosol)

11. DEDOLP2 L
   H2O + 0.1 Dedolp L c ⇌ Phosphate + 0.1 Dedol L c  (cytosol)

12. DEDOLR L
   H+ + NADPH + 0.1 Dedol L c ⇌ NADP+ + 0.1 Dolichol L c  (cytosol)

13. DOLICHOL Lter
   0.1 Dolichol L c [endoplasmic reticulum] ⇌ 0.1 Dolichol L c [cytosol]

14. DOLK L
   CTP + 0.1 Dolichol L c ⇌ CDP + H+ + 0.1 Dolp L c  (cytosol)

15. DOLK U
   CTP + 0.1 Dolichol U c ⇌ CDP + H+ + 0.1 Dolp U c  (cytosol)

16. DOLPMT U
   GDP-D-mannose + 0.1 Dolp U c ⇌ GDP + 0.1 Dolmanp U c  (cytosol)

17. DOLMANP Uter
   0.1 Dolmanp U c [cytosol] ⇌ 0.1 Dolmanp U c [endoplasmic reticulum]

18. DOLPMT1 Uer
   0.1 Dolmanp U c + 0.1 M4mpdol U c ⇌ H+ + 0.1 Dolp U c + 0.1 M5mpdol U r  (endoplasmic reticulum)

19. DOLDPP Uer
   H2O + 0.1 Doldp U r ⇌ H+ + Phosphate + 0.1 Dolp U c  (endoplasmic reticulum)

20. DOLGPP Uer
   H2O + 0.1 Dolglcp U c ⇌ H+ + 0.1 Dolp U c + D-Glucose  (endoplasmic reticulum)

21. DOLPGT1 Uer
   0.1 Dolglcp U c + 0.1 M8mpdol U r ⇌ H+ + 0.1 Dolp U c + 0.1 G1m8mpdol U r  (endoplasmic reticulum)

22. DOLPGT2 Uer
   0.1 Dolglcp U c + 0.1 G1m8mpdol U r ⇌ H+ + 0.1 Dolp U c + 0.1 G2m8mpdol U r  (endoplasmic reticulum)

23. DOLPGT3 Uer
   0.1 Dolglcp U c + 0.1 G2m8mpdol U r ⇌ H+ + 0.1 Dolp U c + 0.1 G3m8mpdol U r  (endoplasmic reticulum)

24. DOLPH Uer
   H2O + 0.1 Dolp U c ⇌ Phosphate + 0.1 Dolichol U c  (endoplasmic reticulum)

25. DOLICHOL Uter
   0.1 Dolichol U c [endoplasmic reticulum] ⇌ 0.1 Dolichol U c [cytosol]

26. DEDOLR U
   H+ + NADPH + 0.1 Dedol U c ⇌ NADP+ + 0.1 Dolichol U c  (cytosol)

27. DOLPMT2 Uer
   0.1 Dolmanp U c + 0.1 M5mpdol U r ⇌ H+ + 0.1 Dolp U c + 0.1 M6mpdol U r  (endoplasmic reticulum)

28. DOLPMT3 Uer
   0.1 Dolmanp U c + 0.1 M6mpdol U r ⇌ H+ + 0.1 Dolp U c + 0.1 M7mpdol U r  (endoplasmic reticulum)

29. DOLPMT4 Uer
   0.1 Dolmanp U c + 0.1 M7mpdol U r ⇌ H+ + 0.1 Dolp U c + 0.1 M8mpdol U r  (endoplasmic reticulum)

30. DOLP Uter
   0.1 Dolp U c [endoplasmic reticulum] ⇌ 0.1 Dolp U c [cytosol]

31. GLCNACPT U
   UDP-N-acetyl-D-glucosamine + 0.1 Dolp U c ⇌ UMP + 0.1 Naglc2p U c  (cytosol)

32. GLCNACT U
   UDP-N-acetyl-D-glucosamine + 0.1 Naglc2p U c ⇌ H+ + UDP + 0.1 Chito2pdol U c  (cytosol)

33. BDMT U
   GDP-D-mannose + 0.1 Chito2pdol U c ⇌ GDP + H+ + 0.1 Mpdol U c  (cytosol)

34. G13MT U
   GDP-D-mannose + 0.1 Mpdol U c ⇌ GDP + H+ + 0.1 M1mpdol U c  (cytosol)

35. G16MT U
   GDP-D-mannose + 0.1 M1mpdol U c ⇌ GDP + H+ + 0.1 M2mpdol U c  (cytosol)

36. G12MT1 U
   GDP-D-mannose + 0.1 M2mpdol U c ⇌ GDP + H+ + 0.1 M3mpdol U c  (cytosol)

37. G12MT2 U
   GDP-D-mannose + 0.1 M3mpdol U c ⇌ GDP + H+ + 0.1 M4mpdol U c  (cytosol)

38. M4MPDOL Uter
   M4mpdol U c [cytosol] ⇌ M4mpdol U c [endoplasmic reticulum]

39. UDP-GlcNAc:dolichyl-phosphate N-acetylglucosaminephosphotransferase
   2 H+ + UDP-N-acetyl-D-glucosamine + Dolichol phosphate C15H27O4P ⇌ UMP + PP-Dol(-a1)GlcNAc  (cytosol)

40. UDP-GlcNAc:dolichyl-pyrophosphoryl-GlcNAc GlcNAc transferase
   UDP-N-acetyl-D-glucosamine + PP-Dol(-a1)GlcNAc ⇌ H+ + UDP + PP-Dol(-a1)GlcNAc(4-b1)GlcNAc  (cytosol)

41. Chitobiosyldiphosphodolichol beta-mannosyltransferase
   GDP-D-mannose + PP-Dol(-a1)GlcNAc(4-b1)GlcNAc ⇌ GDP + H+ + PP-Dol(-a1)GlcNAc(4-b1)GlcNAc(4-b1)Man  (cytosol)

42. Alpha-1,3-mannosyltransferase (doldpglcnacglcnacmanman)
   GDP-D-mannose + PP-Dol(-a1)GlcNAc(4-b1)GlcNAc(4-b1)Man ⇌ GDP + H+ + PP-Dol(-a1)GlcNAc(4-b1)GlcNAc(4-b1)Man(3-a1)Man  (cytosol)

43. Alpha-1,6-mannosyltransferase (doldpglcnacglcnacman(man)man)
   GDP-D-mannose + PP-Dol(-a1)GlcNAc(4-b1)GlcNAc(4-b1)Man(3-a1)Man ⇌ GDP + H+ + PP-Dol(-a1)GlcNAc(4-b1)GlcNAc(4-b1)Man[(6-a1)Man](3-a1)Man  (cytosol)

44. Alpha-1,2-mannosyltransferase (doldpglcnacglcnacman(man)manman)
   GDP-D-mannose + PP-Dol(-a1)GlcNAc(4-b1)GlcNAc(4-b1)Man[(6-a1)Man](3-a1)Man ⇌ GDP + H+ + PP-Dol(-a1)GlcNAc(4-b1)GlcNAc(4-b1)Man[(6-a1)Man](3-a1)Man(2-a1)Man  (cytosol)

45. Alpha-1,2-mannosyltransferase (doldpglcnacglcnacman(man)manmanman)
   GDP-D-mannose + PP-Dol(-a1)GlcNAc(4-b1)GlcNAc(4-b1)Man[(6-a1)Man](3-a1)Man(2-a1)Man ⇌ GDP + H+ + PP-Dol(-a1)GlcNAc(4-b1)GlcNAc(4-b1)Man[(6-a1)Man](3-a1)Man(2-a1)Man(2-a1)Man  (cytosol)

46. Dolichyl-phosphate-mannose-glycolipid alpha-mannosyltransferase (doldpglcnacglcnacman(manman)manmanman)
   PP-Dol(-a1)GlcNAc(4-b1)GlcNAc(4-b1)Man[(6-a1)Man](3-a1)Man(2-a1)Man(2-a1)Man + Dolichyl phosphate D mannose C21H38O9P ⇌ H+ + Dolichol phosphate C15H27O4P + PP-Dol(-a1)GlcNAc(4-b1)GlcNAc(4-b1)Man[(6-a1)Man(3-a1)Man](3-a1)Man(2-a1)Man(2-a1)Man  (cytosol)

47. Alpha-1,2-mannosyltransferase (doldpglcnacglcnacman(manmanman)manmanman)
   PP-Dol(-a1)GlcNAc(4-b1)GlcNAc(4-b1)Man[(6-a1)Man(3-a1)Man](3-a1)Man(2-a1)Man(2-a1)Man + Dolichyl phosphate D mannose C21H38O9P ⇌ H+ + Dolichol phosphate C15H27O4P + PP-Dol(-a1)GlcNAc(4-b1)GlcNAc(4-b1)Man[(6-a1)Man(3-a1)Man(2-a1)Man](3-a1)Man(2-a1)Man(2-a1)Man  (cytosol)

48. Dolichyl-phosphate-mannose-glycolipid alpha-mannosyltransferase (doldpglcnacglcnacman(man(man)manman)manmanman)
   PP-Dol(-a1)GlcNAc(4-b1)GlcNAc(4-b1)Man[(6-a1)Man(3-a1)Man(2-a1)Man](3-a1)Man(2-a1)Man(2-a1)Man + Dolichyl phosphate D mannose C21H38O9P ⇌ H+ + Dolichol phosphate C15H27O4P + PP-Dol(-a1)GlcNAc(4-b1)GlcNAc(4-b1)Man[(6-a1)Man[(6-a1)Man](3-a1)Man(2-a1)Man](3-a1)Man(2-a1)Man(2-a1)Man  (cytosol)

49. Alpha-1,2-mannosyltransferase (doldpglcnacglcnacman(man(manman)manman)manmanman)
   PP-Dol(-a1)GlcNAc(4-b1)GlcNAc(4-b1)Man[(6-a1)Man[(6-a1)Man](3-a1)Man(2-a1)Man](3-a1)Man(2-a1)Man(2-a1)Man + Dolichyl phosphate D mannose C21H38O9P ⇌ H+ + Dolichol phosphate C15H27O4P + PP-Dol(-a1)GlcNAc(4-b1)GlcNAc(4-b1)Man[(6-a1)Man[(6-a1)Man(2-a1)Man](3-a1)Man(2-a1)Man](3-a1)Man(2-a1)Man(2-a1)Man  (cytosol)

50. Alpha-1,3-glucosyltransferase (doldpglcnacglcnacman(man(manman)manman)manmanmanglc)
   PP-Dol(-a1)GlcNAc(4-b1)GlcNAc(4-b1)Man[(6-a1)Man[(6-a1)Man(2-a1)Man](3-a1)Man(2-a1)Man](3-a1)Man(2-a1)Man(2-a1)Man + Dolichyl beta-D-glucosyl phosphate ⇌ H+ + Dolichol phosphate C15H27O4P + PP-Dol(-a1)GlcNAc(4-b1)GlcNAc(4-b1)Man[(6-a1)Man[(6-a1)Man(2-a1)Man](3-a1)Man(2-a1)Man](3-a1)Man(2-a1)Man(2-a1)Man(3-a1)Glc  (cytosol)

51. Alpha-1,3-glucosyltransferase (doldpglcnacglcnacman(man(manman)manman)manmanmanglcglc)
   PP-Dol(-a1)GlcNAc(4-b1)GlcNAc(4-b1)Man[(6-a1)Man[(6-a1)Man(2-a1)Man](3-a1)Man(2-a1)Man](3-a1)Man(2-a1)Man(2-a1)Man(3-a1)Glc + Dolichyl beta-D-glucosyl phosphate ⇌ H+ + Dolichol phosphate C15H27O4P + PP-Dol(-a1)GlcNAc(4-b1)GlcNAc(4-b1)Man[(6-a1)Man[(6-a1)Man(2-a1)Man](3-a1)Man(2-a1)Man](3-a1)Man(2-a1)Man(2-a1)Man(3-a1)Glc(3-a1)Glc  (cytosol)

52. Alpha-1,2-glucosyltransferase (doldpglcnacglcnacman(man(manman)manman)manmanmanglcglcglc)
   PP-Dol(-a1)GlcNAc(4-b1)GlcNAc(4-b1)Man[(6-a1)Man[(6-a1)Man(2-a1)Man](3-a1)Man(2-a1)Man](3-a1)Man(2-a1)Man(2-a1)Man(3-a1)Glc(3-a1)Glc + Dolichyl beta-D-glucosyl phosphate ⇌ H+ + Dolichol phosphate C15H27O4P + PP-Dol(-a1)GlcNAc(4-b1)GlcNAc(4-b1)Man[(6-a1)Man[(6-a1)Man(2-a1)Man](3-a1)Man(2-a1)Man](3-a1)Man(2-a1)Man(2-a1)Man(3-a1)Glc(3-a1)Glc(2-a1)Glc  (cytosol)

53. Dolichyl-diphosphooligosaccharide-protein glycotransferase
   Asn X Ser FSLASH Thr l + PP-Dol(-a1)GlcNAc(4-b1)GlcNAc(4-b1)Man[(6-a1)Man[(6-a1)Man(2-a1)Man](3-a1)Man(2-a1)Man](3-a1)Man(2-a1)Man(2-a1)Man(3-a1)Glc(3-a1)Glc(2-a1)Glc ⇌ 3 H+ + Asn(-b1)GlcNAc(4-b1)GlcNAc(4-b1)Man[(6-a1)Man[(6-a1)Man(2-a1)Man](3-a1)Man(2-a1)Man](3-a1)Man(2-a1)Man(2-a1)Man(3-a1)Glc(3-a1)Glc(2-a1)Glc + Dolichyl diphosphate  (cytosol)

54. Mannosyl-oligosaccharide glucosidase (asnglcnacglcnacman(man(manman)manman)manmanmanglcglc) (glc-A)
   H2O + Asn(-b1)GlcNAc(4-b1)GlcNAc(4-b1)Man[(6-a1)Man[(6-a1)Man(2-a1)Man](3-a1)Man(2-a1)Man](3-a1)Man(2-a1)Man(2-a1)Man(3-a1)Glc(3-a1)Glc(2-a1)Glc ⇌ Asn(-b1)GlcNAc(4-b1)GlcNAc(4-b1)Man[(6-a1)Man[(6-a1)Man(2-a1)Man](3-a1)Man(2-a1)Man](3-a1)Man(2-a1)Man(2-a1)Man(3-a1)Glc(3-a1)Glc + Alpha-D-glucose  (cytosol)

55. Glucan 1,3-alpha-glucosidase (asnglcnacglcnacman(man(manman)manman)manmanmanglc) (glc-A)
   H2O + Asn(-b1)GlcNAc(4-b1)GlcNAc(4-b1)Man[(6-a1)Man[(6-a1)Man(2-a1)Man](3-a1)Man(2-a1)Man](3-a1)Man(2-a1)Man(2-a1)Man(3-a1)Glc(3-a1)Glc ⇌ Asn(-b1)GlcNAc(4-b1)GlcNAc(4-b1)Man[(6-a1)Man[(6-a1)Man(2-a1)Man](3-a1)Man(2-a1)Man](3-a1)Man(2-a1)Man(2-a1)Man(3-a1)Glc + Alpha-D-glucose  (cytosol)

56. Glucan 1,3-alpha-glucosidase (asnglcnacglcnacman(man(manman)manman)manmanman) (glc-A)
   H2O + Asn(-b1)GlcNAc(4-b1)GlcNAc(4-b1)Man[(6-a1)Man[(6-a1)Man(2-a1)Man](3-a1)Man(2-a1)Man](3-a1)Man(2-a1)Man(2-a1)Man(3-a1)Glc ⇌ Asn(-b1)GlcNAc(4-b1)GlcNAc(4-b1)Man[(6-a1)Man[(6-a1)Man(2-a1)Man](3-a1)Man(2-a1)Man](3-a1)Man(2-a1)Man(2-a1)Man + Alpha-D-glucose  (cytosol)

57. Glucan 1,3-alpha-glucosidase (asnglcnacglcnacman(man(manman)manman)manmanman) (glc-B)
   H2O + Asn(-b1)GlcNAc(4-b1)GlcNAc(4-b1)Man[(6-a1)Man[(6-a1)Man(2-a1)Man](3-a1)Man(2-a1)Man](3-a1)Man(2-a1)Man(2-a1)Man(3-a1)Glc ⇌ D-Glucose + Asn(-b1)GlcNAc(4-b1)GlcNAc(4-b1)Man[(6-a1)Man[(6-a1)Man(2-a1)Man](3-a1)Man(2-a1)Man](3-a1)Man(2-a1)Man(2-a1)Man  (cytosol)

58. Mannosyl-oligosaccharide 1,2-alpha-mannosidase (asnglcnacglcnacman(man(man)man)man)
   4 H2O + Asn(-b1)GlcNAc(4-b1)GlcNAc(4-b1)Man[(6-a1)Man[(6-a1)Man(2-a1)Man](3-a1)Man(2-a1)Man](3-a1)Man(2-a1)Man(2-a1)Man ⇌ 4 D-Mannose + Asn(-b1)GlcNAc(4-b1)GlcNAc(4-b1)Man[(6-a1)Man[(6-a1)Man](3-a1)Man](3-a1)Man  (cytosol)

59. Mannosyl-oligosaccharide 1,3-1,6-alpha-mannosidase (asnglcnacglcnacman(man)man)
   2 H2O + Asn(-b1)GlcNAc(4-b1)GlcNAc(4-b1)Man[(6-a1)Man[(6-a1)Man](3-a1)Man](3-a1)Man ⇌ 2 D-Mannose + Asn(-b1)GlcNAc(4-b1)GlcNAc(4-b1)Man[(6-a1)Man](3-a1)Man  (cytosol)

60. Mannosyl-oligosaccharide glucosidase (asnglcnacglcnacman(man(manman)manman)manmanmanglcglc) (glc-B)
   H2O + Asn(-b1)GlcNAc(4-b1)GlcNAc(4-b1)Man[(6-a1)Man[(6-a1)Man(2-a1)Man](3-a1)Man(2-a1)Man](3-a1)Man(2-a1)Man(2-a1)Man(3-a1)Glc(3-a1)Glc(2-a1)Glc ⇌ D-Glucose + Asn(-b1)GlcNAc(4-b1)GlcNAc(4-b1)Man[(6-a1)Man[(6-a1)Man(2-a1)Man](3-a1)Man(2-a1)Man](3-a1)Man(2-a1)Man(2-a1)Man(3-a1)Glc(3-a1)Glc  (cytosol)

61. Glucan 1,3-alpha-glucosidase (asnglcnacglcnacman(man(manman)manman)manmanmanglc) (glc-B)
   H2O + Asn(-b1)GlcNAc(4-b1)GlcNAc(4-b1)Man[(6-a1)Man[(6-a1)Man(2-a1)Man](3-a1)Man(2-a1)Man](3-a1)Man(2-a1)Man(2-a1)Man(3-a1)Glc(3-a1)Glc ⇌ D-Glucose + Asn(-b1)GlcNAc(4-b1)GlcNAc(4-b1)Man[(6-a1)Man[(6-a1)Man(2-a1)Man](3-a1)Man(2-a1)Man](3-a1)Man(2-a1)Man(2-a1)Man(3-a1)Glc  (cytosol)

62. Dolichyl-diphosphate phosphohydrolase, EC 3.6.1.43
   H2O + Dolichyl diphosphate ⇌ H+ + Phosphate + Dolichol phosphate C15H27O4P  (cytosol)

63. Dolichyl-phosphate beta-D-mannosyltransferase
   GDP-D-mannose + Dolichol phosphate C15H27O4P ⇌ GDP + Dolichyl phosphate D mannose C21H38O9P  (cytosol)

64. Dolichol-phosphate mannose flippase (CHO)
   Dolichyl phosphate D mannose C21H38O9P [cytosol] ⇌ Dolichyl phosphate D mannose C21H38O9P [endoplasmic reticulum]

65. Dolichyl-phosphate-mannose-glycolipid alpha-mannosyltransferase (CHO)
   Dolichyl phosphate D mannose C21H38O9P + (alpha-D-Mannosyl)4-beta-D-mannosyl-diacetylchitobiosyldiphosphodolichol ⇌ Dolichol phosphate C15H27O4P + H+ + (alpha-D-Mannosyl)5-beta-D-mannosyl-diacetylchitobiosyldiphosphodolichol  (endoplasmic reticulum)

66. Dolichyl-diphosphate phosphohydrolase, human (CHO), EC 3.6.1.43
   H2O + Dolichyl diphosphate ⇌ Dolichol phosphate C15H27O4P + H+ + Phosphate  (endoplasmic reticulum)

67. Dolichyl-beta-D-glucosyl-phosphate dolichylphosphohydrolase (CHO)
   H2O + Dolichyl beta-D-glucosyl phosphate ⇌ Dolichol phosphate C15H27O4P + H+ + D-Glucose  (endoplasmic reticulum)

68. Dolichyl-phosphate-glucose-glycolipid alpha-glucosyltransferase (CHO)
   (alpha-D-Mannosyl)8-beta-D-mannosyl-diacetylchitobiosyldiphosphodolichol + Dolichyl beta-D-glucosyl phosphate ⇌ Dolichol phosphate C15H27O4P + H+ + Alpha-D-Glucosyl-(alpha-D-mannosyl)8-beta-D-mannosyl-diacetylchitobiosyldiphosphodolichol  (endoplasmic reticulum)

69. Dolichyl-phosphate-glucose-glycolipid alpha-glucosyltransferase (CHO)
   Dolichyl beta-D-glucosyl phosphate + Alpha-D-Glucosyl-(alpha-D-mannosyl)8-beta-D-mannosyl-diacetylchitobiosyldiphosphodolichol ⇌ Dolichol phosphate C15H27O4P + H+ + (alpha-D-Glucosyl)2-(alpha-D-mannosyl)8-beta-D-mannosyl-diacetylchitobiosyldiphosphodolichol  (endoplasmic reticulum)

70. Dolichyl-phosphate-glucose-glycolipid alpha-glucosyltransferase (CHO)
   Dolichyl beta-D-glucosyl phosphate + (alpha-D-Glucosyl)2-(alpha-D-mannosyl)8-beta-D-mannosyl-diacetylchitobiosyldiphosphodolichol ⇌ Dolichol phosphate C15H27O4P + H+ + (alpha-D-Glucosyl)3-(alpha-D-mannosyl)8-beta-D-mannosyl-diacetylchitobiosyldiphosphodolichol  (endoplasmic reticulum)

71. Dolichol-phosphate phosphohydrolase, human (CHO)
   Dolichol phosphate C15H27O4P + H2O ⇌ Phosphate + Dolichol C15H28O  (endoplasmic reticulum)

72. Dolichyl-phosphate-mannose-glycolipid alpha-mannosyltransferase (CHO)
   Dolichyl phosphate D mannose C21H38O9P + (alpha-D-Mannosyl)5-beta-D-mannosyl-diacetylchitobiosyldiphosphodolichol ⇌ Dolichol phosphate C15H27O4P + H+ + (alpha-D-Mannosyl)6-beta-D-mannosyl-diacetylchitobiosyldiphosphodolichol  (endoplasmic reticulum)

73. Dolichyl-phosphate-mannose-glycolipid alpha-mannosyltransferase (CHO)
   Dolichyl phosphate D mannose C21H38O9P + (alpha-D-Mannosyl)6-beta-D-mannosyl-diacetylchitobiosyldiphosphodolichol ⇌ Dolichol phosphate C15H27O4P + H+ + (alpha-D-Mannosyl)7-beta-D-mannosyl-diacetylchitobiosyldiphosphodolichol  (endoplasmic reticulum)

74. Dolichyl-phosphate-mannose-glycolipid alpha-mannosyltransferase (CHO)
   Dolichyl phosphate D mannose C21H38O9P + (alpha-D-Mannosyl)7-beta-D-mannosyl-diacetylchitobiosyldiphosphodolichol ⇌ Dolichol phosphate C15H27O4P + H+ + (alpha-D-Mannosyl)8-beta-D-mannosyl-diacetylchitobiosyldiphosphodolichol  (endoplasmic reticulum)

75. Dolichol phosphate flippase (CHO)
   Dolichol phosphate C15H27O4P [endoplasmic reticulum] ⇌ Dolichol phosphate C15H27O4P [cytosol]

76. UDP-GlcNAc:dolichol-phosphate GlcNAc phosphotransferase (CHO)
   UDP-N-acetyl-D-glucosamine + Dolichol phosphate C15H27O4P ⇌ UMP + N-Acetyl-D-glucosaminyldiphosphodolichol  (cytosol)

77. UDP-GlcNAc:N-acetyl-D-glucosaminyl diphosphodolichol N-acetyl-D-glucosaminyltransferase, EC 2.4.1.141
   UDP-N-acetyl-D-glucosamine + N-Acetyl-D-glucosaminyldiphosphodolichol ⇌ H+ + UDP + N,N'-Diacetylchitobiosyldiphosphodolichol  (cytosol)

78. GDPmannose:chitobiosyldiphosphodolichol beta-D-mannosyltransferase (CHO)
   GDP-D-mannose + N,N'-Diacetylchitobiosyldiphosphodolichol ⇌ GDP + H+ + Beta-D-Mannosyldiacetylchitobiosyldiphosphodolichol  (cytosol)

79. Glycolipid 1,3-alpha-D-mannosyltransferase (CHO), EC 2.4.1.132
   GDP-D-mannose + Beta-D-Mannosyldiacetylchitobiosyldiphosphodolichol ⇌ GDP + H+ + Alpha-D-mannosyl-beta-D-mannosyl-diacylchitobiosyldiphosphodolichol  (cytosol)

80. Glycolipid 1,6-alpha-D-mannosyltransferase (CHO)
   GDP-D-mannose + Alpha-D-mannosyl-beta-D-mannosyl-diacylchitobiosyldiphosphodolichol ⇌ GDP + H+ + (alpha-D-mannosyl)2-beta-D-mannosyl-diacetylchitobiosyldiphosphodolichol  (cytosol)

81. Glycolipid 1,2-alpha-D-mannosyltransferase, EC 2.4.1.131
   GDP-D-mannose + (alpha-D-mannosyl)2-beta-D-mannosyl-diacetylchitobiosyldiphosphodolichol ⇌ GDP + H+ + (alpha-D-mannosyl)3-beta-D-mannosyl-diacetylchitodiphosphodolichol  (cytosol)

82. Glycolipid 1,2-alpha-D-mannosyltransferase, EC 2.4.1.131
   GDP-D-mannose + (alpha-D-mannosyl)3-beta-D-mannosyl-diacetylchitodiphosphodolichol ⇌ GDP + H+ + (alpha-D-Mannosyl)4-beta-D-mannosyl-diacetylchitobiosyldiphosphodolichol  (cytosol)

83. M4mpdol flippase
   (alpha-D-Mannosyl)4-beta-D-mannosyl-diacetylchitobiosyldiphosphodolichol [cytosol] ⇌ (alpha-D-Mannosyl)4-beta-D-mannosyl-diacetylchitobiosyldiphosphodolichol [endoplasmic reticulum]

84. GLCNACPT L
   UDP-N-acetyl-D-glucosamine + 0.1 Dolp L c ⇌ UMP + 0.1 Naglc2p L c  (cytosol)

85. GLCNACT L
   UDP-N-acetyl-D-glucosamine + 0.1 Naglc2p L c ⇌ H+ + UDP + 0.1 Chito2pdol L c  (cytosol)

86. BDMT L
   GDP-D-mannose + 0.1 Chito2pdol L c ⇌ GDP + H+ + 0.1 Mpdol L c  (cytosol)

87. G13MT L
   GDP-D-mannose + 0.1 Mpdol L c ⇌ GDP + H+ + 0.1 M1mpdol L c  (cytosol)

88. G16MT L
   GDP-D-mannose + 0.1 M1mpdol L c ⇌ GDP + H+ + 0.1 M2mpdol L c  (cytosol)

89. G12MT1 L
   GDP-D-mannose + 0.1 M2mpdol L c ⇌ GDP + H+ + 0.1 M3mpdol L c  (cytosol)

90. G12MT2 L
   GDP-D-mannose + 0.1 M3mpdol L c ⇌ GDP + H+ + 0.1 M4mpdol L c  (cytosol)

91. M4MPDOL Lter
   M4mpdol L c [cytosol] ⇌ M4mpdol L c [endoplasmic reticulum]

92. DOLPMT1 Ler
   0.1 Dolmanp L c + 0.1 M4mpdol L c ⇌ H+ + 0.1 Dolp L c + 0.1 M5mpdol L r  (endoplasmic reticulum)

93. DOLDPP Ler
   H2O + 0.1 Doldp L r ⇌ H+ + Phosphate + 0.1 Dolp L c  (endoplasmic reticulum)

94. DOLGPP Ler
   H2O + 0.1 Dolglcp L c ⇌ H+ + 0.1 Dolp L c + D-Glucose  (endoplasmic reticulum)

95. DOLPGT1 Ler
   0.1 Dolglcp L c + 0.1 M8mpdol L r ⇌ H+ + 0.1 Dolp L c + 0.1 G1m8mpdol L r  (endoplasmic reticulum)

96. DOLPGT2 Ler
   0.1 Dolglcp L c + 0.1 G1m8mpdol L r ⇌ H+ + 0.1 Dolp L c + 0.1 G2m8mpdol L r  (endoplasmic reticulum)

97. DOLPGT3 Ler
   0.1 Dolglcp L c + 0.1 G2m8mpdol L r ⇌ H+ + 0.1 Dolp L c + 0.1 G3m8mpdol L r  (endoplasmic reticulum)

98. DOLPH Ler
   H2O + 0.1 Dolp L c ⇌ Phosphate + 0.1 Dolichol L c  (endoplasmic reticulum)

99. DOLP Lter
   0.1 Dolp L c [endoplasmic reticulum] ⇌ 0.1 Dolp L c [cytosol]

100. DOLPMT L
   GDP-D-mannose + 0.1 Dolp L c ⇌ GDP + 0.1 Dolmanp L c  (cytosol)

101. DOLMANP Lter
   0.1 Dolmanp L c [cytosol] ⇌ 0.1 Dolmanp L c [endoplasmic reticulum]

102. DOLPMT2 Ler
   0.1 Dolmanp L c + 0.1 M5mpdol L r ⇌ H+ + 0.1 Dolp L c + 0.1 M6mpdol L r  (endoplasmic reticulum)

103. DOLPMT3 Ler
   0.1 Dolmanp L c + 0.1 M6mpdol L r ⇌ H+ + 0.1 Dolp L c + 0.1 M7mpdol L r  (endoplasmic reticulum)

104. DOLPMT4 Ler
   0.1 Dolmanp L c + 0.1 M7mpdol L r ⇌ H+ + 0.1 Dolp L c + 0.1 M8mpdol L r  (endoplasmic reticulum)

105. UDPDOLPT L
   UDPglucose + 0.1 Dolp L c ⇌ UDP + 0.1 Dolglcp L c  (cytosol)

106. DOLGLCP Lter
   0.1 Dolglcp L c [cytosol] ⇌ 0.1 Dolglcp L c [endoplasmic reticulum]

107. DOLASNT Ler
   Asn X Ser FSLASH Thr l + 0.1 G3m8mpdol L r ⇌ H+ + 0.1 Doldp L r + G3m8masn g  (endoplasmic reticulum)

108. Dolichyl-diphosphooligosaccharide:protein-L-asparagine oligopolysaccharidotransferase (CHO)
   Asn X Ser FSLASH Thr l + (alpha-D-Glucosyl)3-(alpha-D-mannosyl)8-beta-D-mannosyl-diacetylchitobiosyldiphosphodolichol ⇌ H+ + G3m8masn g + Dolichyl diphosphate  (endoplasmic reticulum)

109. DOLASNT Uer
   Asn X Ser FSLASH Thr l + 0.1 G3m8mpdol U r ⇌ H+ + 0.1 Doldp U r + G3m8masn g  (endoplasmic reticulum)

110. G3m8masn transport from endoplasmic reticulum to Golgi apparatus
   G3m8masn g [endoplasmic reticulum] ⇌ G3m8masn g [golgi apparatus]

111. Endomannosidase (glc3man-producing), Golgi apparatus
   H2O + G3m8masn g ⇌ Glc3man g + M7masnA g  (golgi apparatus)

112. Endomannosidase (glc1man-producing), Golgi apparatus
   H2O + G1m8masn g ⇌ Glc1man g + M7masnA g  (golgi apparatus)

113. Endomannosidase (m6masnC-producing), Golgi apparatus
   H2O + G1m7masnC g ⇌ Glc1man g + M6masnC g  (golgi apparatus)

114. Endomannosidase (m6masnB2-producing), Golgi apparatus
   H2O + G1m7masnB g ⇌ Glc1man g + M6masnB2 g  (golgi apparatus)

115. Endomannosidase (m5masnB1-producing), Golgi apparatus
   H2O + G1m6masnB1 g ⇌ Glc1man g + M5masnB1 g  (golgi apparatus)

116. Mannosyl-oligosaccharide 1,2-alpha-mannosidase, Golgi apparatus
   H2O + M5masnB1 g ⇌ M4masn g + D-Mannose  (golgi apparatus)

117. Alpha-1,3-mannosyl-glycoprotein 2-beta-N-acetylglucosaminyltransferase
   M4masn g + UDP-N-acetyl-D-glucosamine ⇌ H+ + Nm4masn g + UDP  (golgi apparatus)

118. F6T2g
   GDP-L-fucose + Nm4masn g ⇌ GDP + H+ + Fnm4masn  (golgi apparatus)

119. M1316M2g
   H2O + Fnm4masn ⇌ 2 D-Mannose + Fnm2masn  (golgi apparatus)

120. F6T3g
   GDP-L-fucose + Nm2masn g ⇌ GDP + H+ + Fnm2masn  (golgi apparatus)

121. M16NT1g
   UDP-N-acetyl-D-glucosamine + Fnm2masn ⇌ H+ + Fn2m2masn g + UDP  (golgi apparatus)

122. Glycoprotein 6-alpha-L-fucosyltransferase
   GDP-L-fucose + N2m2masn g ⇌ GDP + H+ + Fn2m2masn g  (golgi apparatus)

123. Beta-N-acetylglucosaminylglycopeptide beta-1,4-galactosyltransferase
   2 UDPgalactose + Fn2m2masn g ⇌ 2 H+ + L2fn2m2masn g + 2 UDP  (golgi apparatus)

124. Beta-galactoside alpha-2,6-sialyltransferase
   2 CMP-N-acetylneuraminate + L2fn2m2masn g ⇌ 2 H+ + 2 CMP + S2l2fn2m2masn e  (golgi apparatus)

125. M13N4T1g
   Fn2m2masn g + UDP-N-acetyl-D-glucosamine ⇌ H+ + UDP + Fn3m2masn  (golgi apparatus)

126. F6T4g
   GDP-L-fucose + N3m2masn g ⇌ GDP + H+ + Fn3m2masn  (golgi apparatus)

127. G14N4g
   3 UDPgalactose + Fn3m2masn ⇌ 3 H+ + 3 UDP + L3fn3m2masn  (golgi apparatus)

128. M13N14N3T2g
   UDP-N-acetyl-D-glucosamine + L3fn3m2masn ⇌ H+ + UDP + Nl3fn3m2masn  (golgi apparatus)

129. G14N9g
   UDPgalactose + Nl3fn3m2masn ⇌ H+ + UDP + Lnl3fn3m2masn  (golgi apparatus)

130. S23TN10g
   3 CMP-N-acetylneuraminate + Lnl3fn3m2masn ⇌ 3 H+ + 3 CMP + S3lnl3fn3m2masn  (golgi apparatus)

131. S23TN5g
   3 CMP-N-acetylneuraminate + L3fn3m2masn ⇌ 3 H+ + 3 CMP + S3l3fn3m2masn  (golgi apparatus)

132. M16N6T1g
   UDP-N-acetyl-D-glucosamine + Fn3m2masn ⇌ H+ + UDP + Fn4m2masn  (golgi apparatus)

133. F6T5g
   GDP-L-fucose + N4m2masn g ⇌ GDP + H+ + Fn4m2masn  (golgi apparatus)

134. G14N6g
   4 UDPgalactose + Fn4m2masn ⇌ 4 H+ + 4 UDP + L4fn4m2masn  (golgi apparatus)

135. M13N14N3T4g
   UDP-N-acetyl-D-glucosamine + L4fn4m2masn ⇌ H+ + UDP + Nbl4fn4m2masn  (golgi apparatus)

136. G14N14g
   UDPgalactose + Nbl4fn4m2masn ⇌ H+ + UDP + Lnbl4fn4m2masn  (golgi apparatus)

137. S23TN15g
   4 CMP-N-acetylneuraminate + Lnbl4fn4m2masn ⇌ 4 H+ + 4 CMP + S4lnbl4fn4m2masn  (golgi apparatus)

138. M1613N1614N3T2g
   2 UDP-N-acetyl-D-glucosamine + L4fn4m2masn ⇌ 2 H+ + 2 UDP + N2bdl4fn4m2masn  (golgi apparatus)

139. G14N18g
   2 UDPgalactose + N2bdl4fn4m2masn ⇌ 2 H+ + 2 UDP + L2n2bdl4fn4m2masn  (golgi apparatus)

140. S23TN19g
   4 CMP-N-acetylneuraminate + L2n2bdl4fn4m2masn ⇌ 4 H+ + 4 CMP + S4l2n2bdl4fn4m2masn  (golgi apparatus)

141. M1613N3xN3T2g
   3 UDP-N-acetyl-D-glucosamine + L4fn4m2masn ⇌ 3 H+ + 3 UDP + N3l4fn4m2masn  (golgi apparatus)

142. G14N20g
   3 UDPgalactose + N3l4fn4m2masn ⇌ 3 H+ + 3 UDP + L3n3l4fn4m2masn  (golgi apparatus)

143. S23TN21g
   4 CMP-N-acetylneuraminate + L3n3l4fn4m2masn ⇌ 4 H+ + 4 CMP + S4l3n3l4fn4m2masn  (golgi apparatus)

144. M16N1216N3T2g
   2 UDP-N-acetyl-D-glucosamine + L4fn4m2masn ⇌ 2 H+ + 2 UDP + N2cdl4fn4m2masn  (golgi apparatus)

145. G14N16g
   2 UDPgalactose + N2cdl4fn4m2masn ⇌ 2 H+ + 2 UDP + L2n2cdl4fn4m2masn  (golgi apparatus)

146. S23TN17g
   4 CMP-N-acetylneuraminate + L2n2cdl4fn4m2masn ⇌ 4 H+ + 4 CMP + S4l2n2cdl4fn4m2masn  (golgi apparatus)

147. M16N12N3T2g
   UDP-N-acetyl-D-glucosamine + L4fn4m2masn ⇌ H+ + UDP + Ncl4fn4m2masn  (golgi apparatus)

148. G14N12g
   UDPgalactose + Ncl4fn4m2masn ⇌ H+ + UDP + Lncl4fn4m2masn  (golgi apparatus)

149. S23TN13g
   4 CMP-N-acetylneuraminate + Lncl4fn4m2masn ⇌ 4 H+ + 4 CMP + S4lncl4fn4m2masn  (golgi apparatus)

150. M16N16N3T2g
   UDP-N-acetyl-D-glucosamine + L4fn4m2masn ⇌ H+ + UDP + Ndl4fn4m2masn  (golgi apparatus)

151. G14N10g
   UDPgalactose + Ndl4fn4m2masn ⇌ H+ + UDP + Lndl4fn4m2masn  (golgi apparatus)

152. S23TN11g
   4 CMP-N-acetylneuraminate + Lndl4fn4m2masn ⇌ 4 H+ + 4 CMP + S4lndl4fn4m2masn  (golgi apparatus)

153. S23TN7g
   4 CMP-N-acetylneuraminate + L4fn4m2masn ⇌ 4 H+ + 4 CMP + S4l4fn4m2masn  (golgi apparatus)

154. M13N4T3g
   UDP-N-acetyl-D-glucosamine + Fn3rm2masn ⇌ H+ + UDP + Fn4m2masn  (golgi apparatus)

155. M16N6T3g
   Fn2m2masn g + UDP-N-acetyl-D-glucosamine ⇌ H+ + UDP + Fn3rm2masn  (golgi apparatus)

156. F6T6g
   GDP-L-fucose + N3rm2masn ⇌ GDP + H+ + Fn3rm2masn  (golgi apparatus)

157. G14N5g
   3 UDPgalactose + Fn3rm2masn ⇌ 3 H+ + 3 UDP + L3fn3rm2masn  (golgi apparatus)

158. S23TN6g
   3 CMP-N-acetylneuraminate + L3fn3rm2masn ⇌ 3 H+ + 3 CMP + S3l3fn3rm2masn  (golgi apparatus)

159. Mannosyl-oligosaccharide 1,3-1,6-alpha-mannosidase
   2 H2O + Nm4masn g ⇌ 2 D-Mannose + Nm2masn g  (golgi apparatus)

160. Mannosyl-oligosaccharide 1,2-alpha-mannosidase, Golgi apparatus
   H2O + M5masnC g ⇌ M4masn g + D-Mannose  (golgi apparatus)

161. Mannosyl-oligosaccharide 1,2-alpha-mannosidase, Golgi apparatus
   H2O + M5masnB2 g ⇌ M4masn g + D-Mannose  (golgi apparatus)

162. Mannosyl-oligosaccharide 1,2-alpha-mannosidase, Golgi apparatus
   H2O + M6masnA g ⇌ M5masnC g + D-Mannose  (golgi apparatus)

163. Mannosyl-oligosaccharide 1,2-alpha-mannosidase, Golgi apparatus
   H2O + M6masnC g ⇌ M5masnC g + D-Mannose  (golgi apparatus)

164. Mannosyl-oligosaccharide 1,2-alpha-mannosidase, Golgi apparatus
   H2O + M6masnB1 g ⇌ M5masnB1 g + D-Mannose  (golgi apparatus)

165. Mannosyl-oligosaccharide 1,2-alpha-mannosidase, Golgi apparatus
   H2O + M6masnB2 g ⇌ M5masnB1 g + D-Mannose  (golgi apparatus)

166. Mannosyl-oligosaccharide 1,2-alpha-mannosidase, Golgi apparatus
   H2O + M6masnB2 g ⇌ M5masnB2 g + D-Mannose  (golgi apparatus)

167. Mannosyl-oligosaccharide 1,2-alpha-mannosidase, Golgi apparatus
   H2O + M7masnA g ⇌ M6masnA g + D-Mannose  (golgi apparatus)

168. Mannosyl-oligosaccharide 1,2-alpha-mannosidase, Golgi apparatus
   H2O + M7masnB g ⇌ M6masnB1 g + D-Mannose  (golgi apparatus)

169. Mannosyl-oligosaccharide 1,2-alpha-mannosidase, Golgi apparatus
   H2O + M7masnB g ⇌ M6masnB2 g + D-Mannose  (golgi apparatus)

170. Mannosyl-oligosaccharide 1,2-alpha-mannosidase, Golgi apparatus
   H2O + M7masnA g ⇌ M6masnC g + D-Mannose  (golgi apparatus)

171. Mannosyl-oligosaccharide 1,2-alpha-mannosidase, Golgi apparatus
   H2O + M7masnC g ⇌ M6masnC g + D-Mannose  (golgi apparatus)

172. Mannosyl-oligosaccharide 1,2-alpha-mannosidase, Golgi apparatus
   H2O + M8masn g ⇌ M7masnA g + D-Mannose  (golgi apparatus)

173. Endomannosidase (glc2man-producing), Golgi apparatus
   H2O + G2m8masn g ⇌ Glc2man g + M7masnA g  (golgi apparatus)

174. Mannosyl-oligosaccharide 1,2-alpha-mannosidase, Golgi apparatus
   H2O + M8masn g ⇌ M7masnC g + D-Mannose  (golgi apparatus)

175. Alpha-1,6-mannosyl-glycoprotein 2-beta-N-acetylglucosaminyltransferase
   Nm2masn g + UDP-N-acetyl-D-glucosamine ⇌ H+ + N2m2masn g + UDP  (golgi apparatus)

176. G14N1g
   2 UDPgalactose + N2m2masn g ⇌ 2 H+ + 2 UDP + De-Fuc form of PA6  (golgi apparatus)

177. S23TN2g
   2 CMP-N-acetylneuraminate + De-Fuc form of PA6 ⇌ 2 H+ + 2 CMP + S2l2n2m2masn e  (golgi apparatus)

178. Alpha-1,3-mannosyl-glycoprotein 4-beta-N-acetylglucosaminyltransferase
   N2m2masn g + UDP-N-acetyl-D-glucosamine ⇌ H+ + N3m2masn g + UDP  (golgi apparatus)

179. G14N2g
   3 UDPgalactose + N3m2masn g ⇌ 3 H+ + 3 UDP + L3n3m2masn  (golgi apparatus)

180. M13N14N3T1g
   UDP-N-acetyl-D-glucosamine + L3n3m2masn ⇌ H+ + UDP + Nl3n3m2masn  (golgi apparatus)

181. G14N7g
   UDPgalactose + Nl3n3m2masn ⇌ H+ + UDP + Lnl3n3m2masn  (golgi apparatus)

182. S23TN8g
   3 CMP-N-acetylneuraminate + Lnl3n3m2masn ⇌ 3 H+ + 3 CMP + S3lnl3n3m2masn  (golgi apparatus)

183. S23TN3g
   3 CMP-N-acetylneuraminate + L3n3m2masn ⇌ 3 H+ + 3 CMP + S3l3n3m2masn  (golgi apparatus)

184. Alpha-1,6-mannosyl-glycoprotein 6-beta-N-acetylglucosaminyltransferase
   N3m2masn g + UDP-N-acetyl-D-glucosamine ⇌ H+ + N4m2masn g + UDP  (golgi apparatus)

185. G14N8g
   4 UDPgalactose + N4m2masn g ⇌ 4 H+ + 4 UDP + L4n4m2masn  (golgi apparatus)

186. M13N14N3T3g
   UDP-N-acetyl-D-glucosamine + L4n4m2masn ⇌ H+ + UDP + Nbl4n4m2masn  (golgi apparatus)

187. G14N15g
   UDPgalactose + Nbl4n4m2masn ⇌ H+ + UDP + Lnbl4n4m2masn  (golgi apparatus)

188. S23TN16g
   4 CMP-N-acetylneuraminate + Lnbl4n4m2masn ⇌ 4 H+ + 4 CMP + S4lnbl4n4m2masn  (golgi apparatus)

189. M1613N1614N3T1g
   2 UDP-N-acetyl-D-glucosamine + L4n4m2masn ⇌ 2 H+ + 2 UDP + N2bdl4n4m2masn  (golgi apparatus)

190. G14N19g
   2 UDPgalactose + N2bdl4n4m2masn ⇌ 2 H+ + 2 UDP + L2n2bdl4n4m2masn  (golgi apparatus)

191. S23TN20g
   4 CMP-N-acetylneuraminate + L2n2bdl4n4m2masn ⇌ 4 H+ + 4 CMP + S4l2n2bdl4n4m2masn  (golgi apparatus)

192. M1613N3xN3T1g
   3 UDP-N-acetyl-D-glucosamine + L4n4m2masn ⇌ 3 H+ + 3 UDP + N3l4n4m2masn  (golgi apparatus)

193. G14N21g
   3 UDPgalactose + N3l4n4m2masn ⇌ 3 H+ + 3 UDP + L3n3l4n4m2masn  (golgi apparatus)

194. S23TN22g
   4 CMP-N-acetylneuraminate + L3n3l4n4m2masn ⇌ 4 H+ + 4 CMP + S4l3n3l4n4m2masn  (golgi apparatus)

195. M16N1216N3T1g
   2 UDP-N-acetyl-D-glucosamine + L4n4m2masn ⇌ 2 H+ + 2 UDP + N2cdl4n4m2masn  (golgi apparatus)

196. G14N17g
   2 UDPgalactose + N2cdl4n4m2masn ⇌ 2 H+ + 2 UDP + L2n2cdl4n4m2masn  (golgi apparatus)

197. S23TN18g
   4 CMP-N-acetylneuraminate + L2n2cdl4n4m2masn ⇌ 4 H+ + 4 CMP + S4l2n2cdl4n4m2masn  (golgi apparatus)

198. M16N12N3T1g
   UDP-N-acetyl-D-glucosamine + L4n4m2masn ⇌ H+ + UDP + Ncl4n4m2masn  (golgi apparatus)

199. G14N13g
   UDPgalactose + Ncl4n4m2masn ⇌ H+ + UDP + Lncl4n4m2masn  (golgi apparatus)

200. S23TN14g
   4 CMP-N-acetylneuraminate + Lncl4n4m2masn ⇌ 4 H+ + 4 CMP + S4lncl4n4m2masn  (golgi apparatus)

201. M16N16N3T1g
   UDP-N-acetyl-D-glucosamine + L4n4m2masn ⇌ H+ + UDP + Ndl4n4m2masn  (golgi apparatus)

202. G14N11g
   UDPgalactose + Ndl4n4m2masn ⇌ H+ + UDP + Lndl4n4m2masn  (golgi apparatus)

203. S23TN12g
   4 CMP-N-acetylneuraminate + Lndl4n4m2masn ⇌ 4 H+ + 4 CMP + S4lndl4n4m2masn  (golgi apparatus)

204. S23TN9g
   4 CMP-N-acetylneuraminate + L4n4m2masn ⇌ 4 H+ + 4 CMP + S4l4n4m2masn  (golgi apparatus)

205. M13N4T2g
   UDP-N-acetyl-D-glucosamine + N3rm2masn ⇌ H+ + N4m2masn g + UDP  (golgi apparatus)

206. Alpha-1,6-mannosyl-glycoprotein 4-beta-N-acetylglucosaminyltransferase
   N4m2masn g + UDP-N-acetyl-D-glucosamine ⇌ H+ + N5m2masn g + UDP  (golgi apparatus)

207. Beta-1,4-mannosyl-glycoprotein 4-beta-N-acetylglucosaminyltransferase
   N2m2masn g + UDP-N-acetyl-D-glucosamine ⇌ H+ + N2m2nmasn e + UDP  (golgi apparatus)

208. M16N6T2g
   N2m2masn g + UDP-N-acetyl-D-glucosamine ⇌ H+ + UDP + N3rm2masn  (golgi apparatus)

209. G14N3g
   3 UDPgalactose + N3rm2masn ⇌ 3 H+ + 3 UDP + L3n3rm2masn  (golgi apparatus)

210. S23TN4g
   3 CMP-N-acetylneuraminate + L3n3rm2masn ⇌ 3 H+ + 3 CMP + S3l3n3rm2masn  (golgi apparatus)

211. Mannosyl-oligosaccharide glucosidase, endoplasmic reticulum
   H2O + G3m8masn g ⇌ G2m8masn g + D-Glucose  (endoplasmic reticulum)

212. G2m8masn transport from endoplasmic reticulum to Golgi apparatus
   G2m8masn g [endoplasmic reticulum] ⇌ G2m8masn g [golgi apparatus]

213. Mannosyl-oligosaccharide glucosidase, endoplasmic reticulum
   H2O + G2m8masn g ⇌ G1m8masn g + D-Glucose  (endoplasmic reticulum)

214. G1m8masn transport from endoplasmic reticulum to Golgi apparatus
   G1m8masn g [endoplasmic reticulum] ⇌ G1m8masn g [golgi apparatus]

215. MAN1 7Ber
   H2O + G1m8masn g ⇌ G1m7masnB g + D-Mannose  (endoplasmic reticulum)

216. G1m7masnC endoplasmic reticulum to Golgi transport
   G1m7masnB g [endoplasmic reticulum] ⇌ G1m7masnB g [golgi apparatus]

217. MAN2 6B1er
   H2O + G1m7masnB g ⇌ G1m6masnB1 g + D-Mannose  (endoplasmic reticulum)

218. G1m6masnB1 endoplasmic reticulum to Golgi transport
   G1m6masnB1 g [endoplasmic reticulum] ⇌ G1m6masnB1 g [golgi apparatus]

219. MAN1 6B1er
   H2O + G1m7masnC g ⇌ G1m6masnB1 g + D-Mannose  (endoplasmic reticulum)

220. MAN2 7Cer
   H2O + G1m8masn g ⇌ G1m7masnC g + D-Mannose  (endoplasmic reticulum)

221. G1m7masnC endoplasmic reticulum to Golgi transport
   G1m7masnC g [endoplasmic reticulum] ⇌ G1m7masnC g [golgi apparatus]

222. Mannosyl-oligosaccharide 1,2-alpha-mannosidase, endoplasmic reticulum
   H2O + M8masn g ⇌ M7masnB g + D-Mannose  (endoplasmic reticulum)

223. M7masnB transport from endoplasmic reticulum to Golgi apparatus
   M7masnB g [endoplasmic reticulum] ⇌ M7masnB g [golgi apparatus]

224. Mannosyl-oligosaccharide glucosidase, endoplasmic reticulum
   H2O + G1m8masn g ⇌ D-Glucose + M8masn g  (endoplasmic reticulum)

225. M8masn transport from ER to Golgi apparatus
   M8masn g [endoplasmic reticulum] ⇌ M8masn g [golgi apparatus]

226. Dolichyl-phosphate beta-glucosyltransferase, EC 2.4.1.117
   UDPglucose + Dolichol phosphate C15H27O4P ⇌ UDP + Dolichyl beta-D-glucosyl phosphate  (cytosol)

227. UDPglucose:dolichyl-phosphate beta-D-glucosyltransferase (CHO), EC 2.4.1.117
   UDPglucose + Dolichol phosphate C15H27O4P ⇌ UDP + Dolichyl beta-D-glucosyl phosphate  (cytosol)

228. Dolichyl beta-D-glucosyl phosphate flippase (CHO)
   Dolichyl beta-D-glucosyl phosphate [cytosol] ⇌ Dolichyl beta-D-glucosyl phosphate [endoplasmic reticulum]

229. UDPDOLPT U
   UDPglucose + 0.1 Dolp U c ⇌ UDP + 0.1 Dolglcp U c  (cytosol)

230. DOLGLCP Uter
   0.1 Dolglcp U c [cytosol] ⇌ 0.1 Dolglcp U c [endoplasmic reticulum]

231. GGT U
   16.5 Isopentenyl diphosphate + Ttc ggdp c ⇌ 16.5 Diphosphate + 0.1 Dedoldp U c  (cytosol)

232. DEDOLP1 U
   H2O + 0.1 Dedoldp U c ⇌ H+ + Phosphate + 0.1 Dedolp U c  (cytosol)

233. DEDOLP2 U
   H2O + 0.1 Dedolp U c ⇌ Phosphate + 0.1 Dedol U c  (cytosol)